Generic genome-scale metabolic model of Homo sapiens (QuantitativeBiology/ai-hackathon-humangem): Transport reactions (part 7 of 22)
Organism: Homo sapiens
4018 reactions and 538 genes.

- GSH [cytosol] + HCO3- [cytosol] + sulfoglycolithocholate [extracellular] ⇌ GSH [extracellular] + HCO3- [extracellular] + sulfoglycolithocholate [cytosol]. transport of GSH and sulfoglycolithocholate (cytosol to extracellular), encoded by SLCO1A2 and SLCO1B3. PMID 11076394, 11076396, 14579113.
- GSH [cytosol] + HCO3- [cytosol] + sulfotaurolithocholate [extracellular] ⇌ GSH [extracellular] + HCO3- [extracellular] + sulfotaurolithocholate [cytosol]. transport of GSH and sulfotaurolithocholate (cytosol to extracellular), encoded by SLCO1A2 and SLCO1B3. PMID 11076394, 11076396, 14579113.
- GSH [cytosol] + HCO3- [cytosol] + thyroxine [extracellular] ⇌ GSH [extracellular] + HCO3- [extracellular] + thyroxine [cytosol]. transport of GSH and thyroxine (cytosol to extracellular), encoded by SLCO1A2 and SLCO1B3. PMID 11076394, 11076396, 14579113.
- GSH [cytosol] + HCO3- [cytosol] + triiodothyronine [extracellular] ⇌ GSH [extracellular] + HCO3- [extracellular] + triiodothyronine [cytosol]. transport of GSH and triiodothyronine (cytosol to extracellular), encoded by SLCO1A2 and SLCO1B3. PMID 11076394, 11076396, 14579113.
- GSH [cytosol] + HCO3- [cytosol] + reverse triiodthyronine [extracellular] ⇌ GSH [extracellular] + HCO3- [extracellular] + reverse triiodthyronine [cytosol]. transport of GSH and reverse triiodthyronine (cytosol to extracellular), encoded by SLCO1A2 and SLCO1B3. PMID 11076394, 11076396, 14579113.
- GSH [cytosol] + HCO3- [cytosol] + prostaglandin E2 [extracellular] ⇌ GSH [extracellular] + HCO3- [extracellular] + prostaglandin E2 [cytosol]. transport of GSH and prostaglandin E2 (cytosol to extracellular), encoded by SLCO1A2 and SLCO1B3. PMID 11076394, 11076396, 14579113.
- GSH [cytosol] + HCO3- [cytosol] + leukotriene C4 [extracellular] ⇌ GSH [extracellular] + HCO3- [extracellular] + leukotriene C4 [cytosol]. transport of GSH and leukotriene C4 (cytosol to extracellular), encoded by SLCO1B1. PMID 11076394, 11076396, 14579113.
- bilirubin-bisglucuronoside [extracellular] + GSH [cytosol] + HCO3- [cytosol] ⇌ bilirubin-bisglucuronoside [cytosol] + GSH [extracellular] + HCO3- [extracellular]. transport of bilirubin-bisglucuronoside and GSH (cytosol to extracellular), encoded by SLCO1B1. PMID 11076394, 11076396, 14579113.
- bilirubin-bisglucuronoside [cytosol] ⇌ bilirubin-bisglucuronoside [endoplasmic reticulum]. Glucuronidated Compound Transport, no gene assigned.
- ATP [endoplasmic reticulum] + bilirubin-bisglucuronoside [endoplasmic reticulum] + H2O [endoplasmic reticulum] → ADP [endoplasmic reticulum] + bilirubin-bisglucuronoside [extracellular] + H+ [endoplasmic reticulum] + Pi [endoplasmic reticulum]. transport of bilirubin-bisglucuronoside (extracellular to endoplasmic reticulum), encoded by ABCC2 or ABCC1 or ABCC3. PMID 16983557, 16847695.
- bilirubin-bisglucuronoside [extracellular] + glutathionyl-leukotriene C4 [cytosol] + HCO3- [cytosol] ⇌ bilirubin-bisglucuronoside [cytosol] + glutathionyl-leukotriene C4 [extracellular] + HCO3- [extracellular]. transport of bilirubin-bisglucuronoside (cytosol to extracellular), encoded by SLCO1B1. PMID 14579113, 11076396.
- bilirubin-bisglucuronoside [extracellular] + HCO3- [cytosol] + S-glutathionyl-2-4-dinitrobenzene [cytosol] ⇌ bilirubin-bisglucuronoside [cytosol] + HCO3- [extracellular] + S-glutathionyl-2-4-dinitrobenzene [extracellular]. transport of bilirubin-bisglucuronoside (cytosol to extracellular), encoded by SLCO1B1. PMID 14579113, 11076396.
- bilirubin-bisglucuronoside [extracellular] + HCO3- [cytosol] + S-glutathionyl-ethacrynic acid [cytosol] ⇌ bilirubin-bisglucuronoside [cytosol] + HCO3- [extracellular] + S-glutathionyl-ethacrynic acid [extracellular]. transport of bilirubin-bisglucuronoside (cytosol to extracellular), encoded by SLCO1B1. PMID 14579113, 11076396.
- bilirubin-bisglucuronoside [cytosol] ⇌ bilirubin-bisglucuronoside [extracellular]. transport of bilirubin-bisglucuronoside (cytosol to extracellular), encoded by SLC22A10. PMID 12883891, 12856180, 11023036, 1554704, 18021224, 4553030, 793184, 8725559, 8781017, 12739169.
- bilirubin-bisglucuronoside [extracellular] + HCO3- [cytosol] → bilirubin-bisglucuronoside [cytosol] + HCO3- [extracellular]. transport of bilirubin-bisglucuronoside (cytosol to extracellular), encoded by SLCO1B1.
- HCO3- [cytosol] + lithocholate [extracellular] + S-glutathionyl-2-4-dinitrobenzene [cytosol] ⇌ HCO3- [extracellular] + lithocholate [cytosol] + S-glutathionyl-2-4-dinitrobenzene [extracellular]. transport of lithocholate (cytosol to extracellular), encoded by SLCO1A2 and SLCO1B3. PMID 11076394, 11076396, 14579113.
- HCO3- [cytosol] + lithocholate [extracellular] + S-glutathionyl-ethacrynic acid [cytosol] ⇌ HCO3- [extracellular] + lithocholate [cytosol] + S-glutathionyl-ethacrynic acid [extracellular]. transport of lithocholate (cytosol to extracellular), encoded by SLCO1A2 and SLCO1B3. PMID 11076394, 11076396, 14579113.
- HCO3- [cytosol] + S-glutathionyl-2-4-dinitrobenzene [cytosol] + taurolithocholate [extracellular] ⇌ HCO3- [extracellular] + S-glutathionyl-2-4-dinitrobenzene [extracellular] + taurolithocholate [cytosol]. transport of S-glutathionyl-2-4-dinitrobenzene (cytosol to extracellular), encoded by SLCO1A2 and SLCO1B3. PMID 11076394, 11076396, 14579113.
- HCO3- [cytosol] + S-glutathionyl-ethacrynic acid [cytosol] + taurolithocholate [extracellular] ⇌ HCO3- [extracellular] + S-glutathionyl-ethacrynic acid [extracellular] + taurolithocholate [cytosol]. transport of S-glutathionyl-ethacrynic acid (cytosol to extracellular), encoded by SLCO1A2 and SLCO1B3. PMID 11076394, 11076396, 14579113.
- glycolithocholate [extracellular] + HCO3- [cytosol] + S-glutathionyl-2-4-dinitrobenzene [cytosol] ⇌ glycolithocholate [cytosol] + HCO3- [extracellular] + S-glutathionyl-2-4-dinitrobenzene [extracellular]. transport of glycolithocholate (cytosol to extracellular), encoded by SLCO1A2 and SLCO1B3. PMID 11076394, 11076396, 14579113.
- glycolithocholate [extracellular] + HCO3- [cytosol] + S-glutathionyl-ethacrynic acid [cytosol] ⇌ glycolithocholate [cytosol] + HCO3- [extracellular] + S-glutathionyl-ethacrynic acid [extracellular]. transport of glycolithocholate (cytosol to extracellular), encoded by SLCO1A2 and SLCO1B3. PMID 11076394, 11076396, 14579113.
- HCO3- [cytosol] + S-glutathionyl-2-4-dinitrobenzene [cytosol] + ursodeoxycholate [extracellular] ⇌ HCO3- [extracellular] + S-glutathionyl-2-4-dinitrobenzene [extracellular] + ursodeoxycholate [cytosol]. transport of S-glutathionyl-2-4-dinitrobenzene (cytosol to extracellular), encoded by SLCO1A2 and SLCO1B3. PMID 11076394, 11076396, 14579113.
- HCO3- [cytosol] + S-glutathionyl-ethacrynic acid [cytosol] + ursodeoxycholate [extracellular] ⇌ HCO3- [extracellular] + S-glutathionyl-ethacrynic acid [extracellular] + ursodeoxycholate [cytosol]. transport of S-glutathionyl-ethacrynic acid (cytosol to extracellular), encoded by SLCO1A2 and SLCO1B3. PMID 11076394, 11076396, 14579113.
- HCO3- [cytosol] + S-glutathionyl-2-4-dinitrobenzene [cytosol] + tauroursodeoxycholate [extracellular] ⇌ HCO3- [extracellular] + S-glutathionyl-2-4-dinitrobenzene [extracellular] + tauroursodeoxycholate [cytosol]. transport of S-glutathionyl-2-4-dinitrobenzene (cytosol to extracellular), encoded by SLCO1A2 and SLCO1B3. PMID 11076394, 11076396, 14579113.
- HCO3- [cytosol] + S-glutathionyl-ethacrynic acid [cytosol] + tauroursodeoxycholate [extracellular] ⇌ HCO3- [extracellular] + S-glutathionyl-ethacrynic acid [extracellular] + tauroursodeoxycholate [cytosol]. transport of S-glutathionyl-ethacrynic acid (cytosol to extracellular), encoded by SLCO1A2 and SLCO1B3. PMID 11076394, 11076396, 14579113.
- HCO3- [cytosol] + S-glutathionyl-2-4-dinitrobenzene [cytosol] + sulfoglycolithocholate [extracellular] ⇌ HCO3- [extracellular] + S-glutathionyl-2-4-dinitrobenzene [extracellular] + sulfoglycolithocholate [cytosol]. transport of S-glutathionyl-2-4-dinitrobenzene (cytosol to extracellular), encoded by SLCO1A2 and SLCO1B3. PMID 11076394, 11076396, 14579113.
- HCO3- [cytosol] + S-glutathionyl-ethacrynic acid [cytosol] + sulfoglycolithocholate [extracellular] ⇌ HCO3- [extracellular] + S-glutathionyl-ethacrynic acid [extracellular] + sulfoglycolithocholate [cytosol]. transport of S-glutathionyl-ethacrynic acid (cytosol to extracellular), encoded by SLCO1A2 and SLCO1B3. PMID 11076394, 11076396, 14579113.
- HCO3- [cytosol] + S-glutathionyl-2-4-dinitrobenzene [cytosol] + sulfotaurolithocholate [extracellular] ⇌ HCO3- [extracellular] + S-glutathionyl-2-4-dinitrobenzene [extracellular] + sulfotaurolithocholate [cytosol]. transport of S-glutathionyl-2-4-dinitrobenzene (cytosol to extracellular), encoded by SLCO1A2 and SLCO1B3. PMID 11076394, 11076396, 14579113.
- HCO3- [cytosol] + S-glutathionyl-ethacrynic acid [cytosol] + sulfotaurolithocholate [extracellular] ⇌ HCO3- [extracellular] + S-glutathionyl-ethacrynic acid [extracellular] + sulfotaurolithocholate [cytosol]. transport of S-glutathionyl-ethacrynic acid (cytosol to extracellular), encoded by SLCO1A2 and SLCO1B3. PMID 11076394, 11076396, 14579113.
- HCO3- [cytosol] + S-glutathionyl-2-4-dinitrobenzene [cytosol] + sulfochenodeoxycholate [extracellular] ⇌ HCO3- [extracellular] + S-glutathionyl-2-4-dinitrobenzene [extracellular] + sulfochenodeoxycholate [cytosol]. transport of S-glutathionyl-2-4-dinitrobenzene (cytosol to extracellular), encoded by SLCO1A2 and SLCO1B3. PMID 11076394, 11076396, 14579113.
- HCO3- [cytosol] + S-glutathionyl-ethacrynic acid [cytosol] + sulfochenodeoxycholate [extracellular] ⇌ HCO3- [extracellular] + S-glutathionyl-ethacrynic acid [extracellular] + sulfochenodeoxycholate [cytosol]. transport of S-glutathionyl-ethacrynic acid (cytosol to extracellular), encoded by SLCO1A2 and SLCO1B3. PMID 11076394, 11076396, 14579113.
- GSH [cytosol] + HCO3- [cytosol] + thromboxane B2 [extracellular] ⇌ GSH [extracellular] + HCO3- [extracellular] + thromboxane B2 [cytosol]. transport of GSH and thromboxane B2 (cytosol to extracellular), encoded by SLCO1B1. PMID 11076394, 11076396, 14579113.
- GSH [cytosol] + HCO3- [cytosol] + leukotriene E4 [extracellular] ⇌ GSH [extracellular] + HCO3- [extracellular] + leukotriene E4 [cytosol]. transport of GSH and leukotriene E4 (cytosol to extracellular), encoded by SLCO1B1. PMID 11076394, 11076396, 14579113.
- bilirubin-monoglucuronoside [extracellular] + GSH [cytosol] + HCO3- [cytosol] ⇌ bilirubin-monoglucuronoside [cytosol] + GSH [extracellular] + HCO3- [extracellular]. transport of bilirubin-monoglucuronoside and GSH (cytosol to extracellular), encoded by SLCO1B1. PMID 11076394, 11076396, 14579113.
- bilirubin-monoglucuronoside [cytosol] ⇌ bilirubin-monoglucuronoside [endoplasmic reticulum]. Glucuronidated Compound Transport, no gene assigned.
- ATP [endoplasmic reticulum] + bilirubin-monoglucuronoside [endoplasmic reticulum] + H2O [endoplasmic reticulum] → ADP [endoplasmic reticulum] + bilirubin-monoglucuronoside [extracellular] + H+ [endoplasmic reticulum] + Pi [endoplasmic reticulum]. transport of bilirubin-monoglucuronoside (extracellular to endoplasmic reticulum), encoded by ABCC2 or ABCC1. PMID 16983557, 16847695.
- bilirubin-monoglucuronoside [extracellular] + glutathionyl-leukotriene C4 [cytosol] + HCO3- [cytosol] ⇌ bilirubin-monoglucuronoside [cytosol] + glutathionyl-leukotriene C4 [extracellular] + HCO3- [extracellular]. transport of bilirubin-monoglucuronoside (cytosol to extracellular), encoded by SLCO1B1. PMID 14579113, 11076396.
- bilirubin-monoglucuronoside [extracellular] + HCO3- [cytosol] + S-glutathionyl-2-4-dinitrobenzene [cytosol] ⇌ bilirubin-monoglucuronoside [cytosol] + HCO3- [extracellular] + S-glutathionyl-2-4-dinitrobenzene [extracellular]. transport of bilirubin-monoglucuronoside (cytosol to extracellular), encoded by SLCO1B1. PMID 14579113, 11076396.
- bilirubin-monoglucuronoside [extracellular] + HCO3- [cytosol] + S-glutathionyl-ethacrynic acid [cytosol] ⇌ bilirubin-monoglucuronoside [cytosol] + HCO3- [extracellular] + S-glutathionyl-ethacrynic acid [extracellular]. transport of bilirubin-monoglucuronoside (cytosol to extracellular), encoded by SLCO1B1. PMID 14579113, 11076396.
- bilirubin-monoglucuronoside [cytosol] ⇌ bilirubin-monoglucuronoside [extracellular]. transport of bilirubin-monoglucuronoside (cytosol to extracellular), encoded by SLC22A10. PMID 12883891, 12856180, 11023036, 1554704, 18021224, 4553030, 793184, 8725559, 8781017, 12739169.
- bilirubin-monoglucuronoside [extracellular] + HCO3- [cytosol] → bilirubin-monoglucuronoside [cytosol] + HCO3- [extracellular]. transport of bilirubin-monoglucuronoside (cytosol to extracellular), encoded by SLCO1B3 or SLCO1B1.
- ATP [cytosol] + bilirubin-monoglucuronoside [cytosol] + H2O [cytosol] → ADP [cytosol] + bilirubin-monoglucuronoside [extracellular] + H+ [cytosol] + Pi [cytosol]. transport of bilirubin-monoglucuronoside (cytosol to extracellular), encoded by ABCC1.
- glutathionyl-leukotriene C4 [cytosol] + HCO3- [cytosol] + thyroxine [extracellular] ⇌ glutathionyl-leukotriene C4 [extracellular] + HCO3- [extracellular] + thyroxine [cytosol]. transport of glutathionyl-leukotriene C4 (cytosol to extracellular), encoded by SLCO1A2 and SLCO1B3. PMID 14579113, 11076396.
- glutathionyl-leukotriene C4 [cytosol] + HCO3- [cytosol] + triiodothyronine [extracellular] ⇌ glutathionyl-leukotriene C4 [extracellular] + HCO3- [extracellular] + triiodothyronine [cytosol]. transport of glutathionyl-leukotriene C4 (cytosol to extracellular), encoded by SLCO1A2 and SLCO1B3. PMID 14579113, 11076396.
- glutathionyl-leukotriene C4 [cytosol] + HCO3- [cytosol] + reverse triiodthyronine [extracellular] ⇌ glutathionyl-leukotriene C4 [extracellular] + HCO3- [extracellular] + reverse triiodthyronine [cytosol]. transport of glutathionyl-leukotriene C4 (cytosol to extracellular), encoded by SLCO1A2 and SLCO1B3. PMID 14579113, 11076396.
- glutathionyl-leukotriene C4 [cytosol] + HCO3- [cytosol] + prostaglandin E2 [extracellular] ⇌ glutathionyl-leukotriene C4 [extracellular] + HCO3- [extracellular] + prostaglandin E2 [cytosol]. transport of glutathionyl-leukotriene C4 (cytosol to extracellular), encoded by SLCO1A2 and SLCO1B3. PMID 14579113, 11076396.
- arachidonate [extracellular] + glutathionyl-leukotriene C4 [cytosol] + HCO3- [cytosol] ⇌ arachidonate [cytosol] + glutathionyl-leukotriene C4 [extracellular] + HCO3- [extracellular]. transport of arachidonate (cytosol to extracellular), encoded by SLCO1B1. PMID 14579113, 11076396.
- arachidonate [cytosol] ⇌ arachidonate [endoplasmic reticulum]. Intracellular Transport, no gene assigned.
- arachidonate [cytosol] + L-carnitine [endoplasmic reticulum] ⇌ arachidonate [endoplasmic reticulum] + L-carnitine [cytosol]. Utilized Transport, no gene assigned. PMID 17466261.
- H+ [extracellular] + L-carnitine [cytosol] → H+ [cytosol] + L-carnitine [extracellular]. L-Carnitine Outward Transport (H+ Antiport), encoded by SLC22A4. PMID 12883891.
- L-carnitine [cytosol] ⇌ L-carnitine [extracellular]. transport of L-carnitine (cytosol to extracellular), encoded by SLC22A4 or SLC22A5.
- L-carnitine [extracellular] + Na+ [extracellular] → L-carnitine [cytosol] + Na+ [cytosol]. transport of L-carnitine (cytosol to extracellular), encoded by SLC22A16 or SLC22A15 or SLC22A5.
- butyryl-CoA [mitochondria] + L-carnitine [cytosol] ⇌ butyryl-CoA [cytosol] + L-carnitine [mitochondria]. transport of butyryl-CoA and L-carnitine (cytosol to mitochondria), encoded by OXSM or SLC33A1 or ESCO2. PMID 14598172, 6361812, 8132483.
- butyryl-CoA [cytosol] → butyryl-CoA [mitochondria]. transport of butyryl-CoA (cytosol to mitochondria), no gene assigned.
- L-carnitine [mitochondria] + palmitolate [cytosol] ⇌ L-carnitine [cytosol] + palmitolate [mitochondria]. Transport of Hexadecenoate (N-C16:1) via Carnitine Antiport, Mitochondrial (EC 2.7.1.91), no gene assigned. PMID 22041191.
- L-carnitine [cytosol] + L-palmitoylcarnitine [peroxisome] ⇌ L-carnitine [peroxisome] + L-palmitoylcarnitine [cytosol]. Facilitated Diffusion, no gene assigned. PMID 14598172, 1735445, 18406340, 1988962, 2351134, 2355017, 6361812, 7892212, 8132483.
- L-carnitine [cytosol] ⇌ L-carnitine [peroxisome]. transport of L-carnitine (cytosol to peroxisome), encoded by SLC22A5. PMID 10460205, 1296165, 16288981, 17466261, 2199597, 6219439, 6361812, 8353366.
- butyryl-CoA + L-carnitine ⇌ CoA + O-butanoylcarnitine in the peroxisome. Esterification of Butyrylcoa to Butyrylcarnitine for Transport, encoded by CROT. PMID 11356164, 15492013.
- O-butanoylcarnitine [peroxisome] ⇌ O-butanoylcarnitine [cytosol]. Transport of Bytyrylcarnitine from Peroxisomes, encoded by SLC25A20. PMID 11257506.
- O-butanoylcarnitine [cytosol] ⇌ O-butanoylcarnitine [mitochondria]. Transport of Bytyrylcarnitine into Mitochondrial Matrix, encoded by SLC25A20. PMID 11257506.
- O-butanoylcarnitine [extracellular] ⇌ O-butanoylcarnitine [cytosol]. Transport of Butyryl Carnitine (EC 1.1.1.62), no gene assigned. PMID 19720082.
- hexanoyl-CoA + L-carnitine ⇌ CoA + Hexanoyl Carnitine in the peroxisome. Esterification of Of Hexanoylcoa for Transport into Cytosol, encoded by CROT. PMID 15492013.
- Hexanoyl Carnitine [peroxisome] ⇌ Hexanoyl Carnitine [cytosol]. Transport of Hexanoylcarnitine into Cytosol, encoded by SLC25A20. PMID 11257506.
- Hexanoyl Carnitine [extracellular] ⇌ Hexanoyl Carnitine [cytosol]. Transport of Hexanoyl Carnitine, no gene assigned. PMID 19720082.
- L-palmitoylcarnitine [cytosol] + Na+ [cytosol] → L-palmitoylcarnitine [extracellular] + Na+ [extracellular]. Transport of L-Palmitoylcarnitine, encoded by SLC22A5.
- L-palmitoylcarnitine [extracellular] ⇌ L-palmitoylcarnitine [cytosol]. Transport of L-Palmitoylcarnitine, no gene assigned.
- L-carnitine [cytosol] + linoleic-carnitine [peroxisome] → L-carnitine [peroxisome] + linoleic-carnitine [cytosol]. Facilitated Diffusion, no gene assigned. PMID 14598172, 1735445, 18406340, 1988962, 2351134, 2355017, 6361812, 7892212, 8132483.
- linoleic-carnitine [cytosol] + Na+ [cytosol] ⇌ linoleic-carnitine [extracellular] + Na+ [extracellular]. Transport of Linoleyl Carnitine, Sodium Symport (EC 3.1.1.4), no gene assigned.
- linoleic-carnitine [cytosol] ⇌ linoleic-carnitine [extracellular]. Transport of Linoleyl Carnitine, Diffusion, no gene assigned.
- arachidonyl-carnitine [peroxisome] + L-carnitine [cytosol] → arachidonyl-carnitine [cytosol] + L-carnitine [peroxisome]. Facilitated Diffusion, no gene assigned. PMID 14598172, 1735445, 18406340, 1988962, 2351134, 2355017, 6361812, 7892212, 8132483.
- L-carnitine [endoplasmic reticulum] + palmitate [cytosol] ⇌ L-carnitine [cytosol] + palmitate [endoplasmic reticulum]. Utilized Transport, no gene assigned. PMID 17466261.
- L-carnitine [endoplasmic reticulum] + oleate [cytosol] ⇌ L-carnitine [cytosol] + oleate [endoplasmic reticulum]. Utilized Transport, no gene assigned. PMID 17466261.
- L-carnitine [endoplasmic reticulum] + stearidonic acid [cytosol] ⇌ L-carnitine [cytosol] + stearidonic acid [endoplasmic reticulum]. Utilized Transport, no gene assigned. PMID 17466261.
- L-carnitine [endoplasmic reticulum] + linoleate [cytosol] ⇌ L-carnitine [cytosol] + linoleate [endoplasmic reticulum]. Utilized Transport, no gene assigned. PMID 17466261.
- gamma-linolenate [endoplasmic reticulum] + L-carnitine [cytosol] → gamma-linolenate [cytosol] + L-carnitine [endoplasmic reticulum]. Utilized Transport, no gene assigned. PMID 17466261.
- ATP [cytosol] + gamma-linolenate [cytosol] + H2O [cytosol] → ADP [cytosol] + gamma-linolenate [extracellular] + H+ [cytosol] + Pi [cytosol]. transport of gamma-linolenate (cytosol to extracellular), encoded by ABCA1. PMID 16858612.
- gamma-linolenate [extracellular] → gamma-linolenate [cytosol]. transport of gamma-linolenate (cytosol to extracellular), encoded by SLC27A6 or FABP3 or SLC27A1 or CD36 or SLC27A3 or FABP2 or FABP1 or FABP7 or FABP5 or SLC27A4 or FABP6 or FABP4 or FABP12 or FABP9. PMID 12883891, 12856180, 11023036, 1554704, 18021224, 4553030, 793184, 8725559, 8781017, 12739169.
- L-carnitine [endoplasmic reticulum] + palmitolate [cytosol] ⇌ L-carnitine [cytosol] + palmitolate [endoplasmic reticulum]. Utilized Transport, no gene assigned. PMID 17466261.
- L-carnitine [cytosol] + linolenate [endoplasmic reticulum] → L-carnitine [endoplasmic reticulum] + linolenate [cytosol]. Utilized Transport, no gene assigned. PMID 17466261.
- L-carnitine [cytosol] ⇌ L-carnitine [endoplasmic reticulum]. transport of L-carnitine (cytosol to endoplasmic reticulum), encoded by SLC22A5. PMID 10460205, 1296165, 16288981, 17466261, 2199597, 6219439, 6361812, 8353366.
- ATP [cytosol] + H2O [cytosol] + linolenate [cytosol] → ADP [cytosol] + H+ [cytosol] + linolenate [extracellular] + Pi [cytosol]. transport of linolenate (cytosol to extracellular), no gene assigned. PMID 16858612.
- linolenate [extracellular] → linolenate [cytosol]. transport of linolenate (cytosol to extracellular), encoded by SLC27A6 or FABP3 or SLC27A1 or CD36 or SLC27A3 or FABP2 or FABP1 or FABP7 or FABP5 or SLC27A4 or FABP6 or FABP4 or FABP12 or FABP9. PMID 12883891, 12856180, 11023036, 1554704, 18021224, 4553030, 793184, 8725559, 8781017, 12739169.
- dihomo-gamma-linolenate [endoplasmic reticulum] + L-carnitine [cytosol] → dihomo-gamma-linolenate [cytosol] + L-carnitine [endoplasmic reticulum]. Utilized Transport, no gene assigned. PMID 17466261.
- ATP [cytosol] + dihomo-gamma-linolenate [cytosol] + H2O [cytosol] → ADP [cytosol] + dihomo-gamma-linolenate [extracellular] + H+ [cytosol] + Pi [cytosol]. transport of dihomo-gamma-linolenate (cytosol to extracellular), encoded by ABCA1. PMID 16858612, 24653705, 9831619, 5555776, 23104810.
- dihomo-gamma-linolenate [extracellular] → dihomo-gamma-linolenate [cytosol]. transport of dihomo-gamma-linolenate (cytosol to extracellular), encoded by SLC27A6 or FABP3 or SLC27A1 or CD36 or SLC27A3 or FABP2 or FABP1 or FABP7 or FABP5 or SLC27A4 or FABP6 or FABP4 or FABP12 or FABP9. PMID 12856180, 12883891, 11023036, 1554704, 18021224, 4553030, 793184, 8725559, 8781017, 12739169.
- L-carnitine [cytosol] → L-carnitine [mitochondria]. transport of L-carnitine (cytosol to mitochondria), encoded by SLC25A20. PMID 10460205, 1296165, 16288981, 17466261, 2199597, 6219439, 6361812, 8353366.
- L-carnitine [extracellular] + palmitolate [cytosol] ⇌ L-carnitine [cytosol] + palmitolate [extracellular]. Transport of Hexadecenoate (N-C16:1) via Carnitine Antiport (EC 2.7.8.27), no gene assigned. PMID 22041191.
- palmitolate [extracellular] → palmitolate [cytosol]. transport of palmitolate (cytosol to extracellular), encoded by SLC27A6 or FABP3 or SLC27A1 or CD36 or SLC27A3 or FABP2 or FABP1 or FABP7 or FABP5 or SLC27A4 or FABP6 or FABP4 or FABP12 or FABP9. PMID 12856180, 12883891, 11023036, 1554704, 18021224, 4553030, 793184, 8725559, 8781017, 12739169.
- ATP [cytosol] + H2O [cytosol] + palmitolate [cytosol] → ADP [cytosol] + H+ [cytosol] + palmitolate [extracellular] + Pi [cytosol]. transport of palmitolate (cytosol to extracellular), no gene assigned. PMID 16858612.
- 2 oleate [cytosol] ⇌ 2 oleate [endoplasmic reticulum]. Transport of Octadecenoyl Coeznyme A into the Enterocytes, encoded by FABP1. PMID 9555061, 18511927, 9054409, 9082452, 19019918. https://doi.org/doi:10.7282/T3VX0GPX
- palmitate [endoplasmic reticulum] → palmitate [cytosol]. Palmitate Er Export, no gene assigned.
- ATP [cytosol] + H2O [cytosol] + palmitate [cytosol] → ADP [cytosol] + H+ [cytosol] + palmitate [extracellular] + Pi [cytosol]. transport of palmitate (cytosol to extracellular), encoded by ABCA1. PMID 16858612.
- palmitate [extracellular] → palmitate [cytosol]. transport of palmitate (cytosol to extracellular), encoded by SLC27A6 or FABP3 or SLC27A1 or CD36 or SLC27A3 or FABP2 or FABP1 or FABP7 or FABP5 or SLC27A4 or FABP6 or FABP4 or FABP12 or FABP9. PMID 12883891, 12856180, 11023036, 1554704, 18021224, 4553030, 793184, 8725559, 8781017, 12739169.
- ATP [cytosol] + H2O [cytosol] + palmitate [cytosol] → ADP [cytosol] + H+ [cytosol] + palmitate [peroxisome] + Pi [cytosol]. ATP-Binding Cassette (ABC) Tcdb:3.A.1.203.3, encoded by ABCD1. PMID 18619829.
- palmitate [peroxisome] → palmitate [cytosol]. transport of palmitate (cytosol to peroxisome), no gene assigned.
- ATP [cytosol] + CoA [cytosol] + palmitate [extracellular] → AMP [cytosol] + palmitoyl-CoA [cytosol] + PPi [cytosol]. Transport of Hexadecanoate, encoded by SLC27A4. PMID 10518211, 20086080, 12856180, 26635907.
- palmitoyl-CoA [cytosol] ⇌ palmitoyl-CoA [peroxisome]. Fatty Acid Intracellular Transport, no gene assigned.
- ATP [cytosol] + H2O [cytosol] + palmitoyl-CoA [cytosol] → ADP [cytosol] + H+ [cytosol] + palmitoyl-CoA [peroxisome] + Pi [cytosol]. transport of palmitoyl-CoA (cytosol to peroxisome), encoded by IDH3G or PDZD4 or ABCD1 or SRPK3 or BCAP31. PMID 18619829.
- 2 palmitoyl-CoA [cytosol] ⇌ 2 palmitoyl-CoA [endoplasmic reticulum]. transport of palmitoyl-CoA, encoded by FABP1. PMID 9555061, 18511927, 9054409, 9082452, 19019918. https://doi.org/doi:10.7282/T3VX0GPX
- Na+ [extracellular] + palmitate [extracellular] → Na+ [cytosol] + palmitate [cytosol]. transport of palmitate (cytosol to extracellular) (EC 6.2.1.-), encoded by SLC27A6 or SLC27A1 or SLC27A3 or SLC27A4.
- chloride [extracellular] + L-carnitine [extracellular] + 2 Na+ [extracellular] → chloride [cytosol] + L-carnitine [cytosol] + 2 Na+ [cytosol]. Carnitine Transport by Atb0, encoded by SLC6A14.
- arachidonate [cytosol] + ATP [cytosol] + H2O [cytosol] → ADP [cytosol] + arachidonate [extracellular] + H+ [cytosol] + Pi [cytosol]. transport of arachidonate (cytosol to extracellular), encoded by ABCA1. PMID 16858612.
- arachidonate [extracellular] → arachidonate [cytosol]. transport of arachidonate (cytosol to extracellular), encoded by SLC27A6 or FABP3 or SLC27A1 or CD36 or SLC27A3 or FABP2 or FABP1 or FABP7 or FABP5 or SLC27A4 or FABP6 or FABP4 or FABP12 or FABP9. PMID 12883891, 12856180, 11023036, 1554704, 18021224, 4553030, 793184, 8725559, 8781017, 12739169.
- arachidonate [cytosol] ⇌ arachidonate [nucleus]. transport of arachidonate (cytosol to nucleus), no gene assigned.
- arachidonate [cytosol] + ATP [cytosol] + H2O [cytosol] → ADP [cytosol] + arachidonate [peroxisome] + H+ [cytosol] + Pi [cytosol]. ATP-Binding Cassette (ABC) Tcdb:3.A.1.203.3, encoded by ABCD1. PMID 18619829.
- arachidonate [extracellular] + HCO3- [cytosol] + S-glutathionyl-2-4-dinitrobenzene [cytosol] ⇌ arachidonate [cytosol] + HCO3- [extracellular] + S-glutathionyl-2-4-dinitrobenzene [extracellular]. transport of arachidonate (cytosol to extracellular), encoded by SLCO1B1. PMID 14579113, 11076396.
- arachidonate [extracellular] + HCO3- [cytosol] + S-glutathionyl-ethacrynic acid [cytosol] ⇌ arachidonate [cytosol] + HCO3- [extracellular] + S-glutathionyl-ethacrynic acid [extracellular]. transport of arachidonate (cytosol to extracellular), encoded by SLCO1B1. PMID 14579113, 11076396.
- arachidonate [extracellular] + GSH [cytosol] + HCO3- [cytosol] ⇌ arachidonate [cytosol] + GSH [extracellular] + HCO3- [extracellular]. transport of arachidonate and GSH (cytosol to extracellular), no gene assigned. PMID 11076394, 11076396, 14579113.
- GSH [cytosol] + HCO3- [cytosol] + noradrenaline [extracellular] ⇌ GSH [extracellular] + HCO3- [extracellular] + noradrenaline [cytosol]. transport of GSH and noradrenaline (cytosol to extracellular), encoded by SLCO1A2 and SLCO1B3. PMID 14579113.
- GSH [cytosol] + HCO3- [cytosol] + serotonin [extracellular] ⇌ GSH [extracellular] + HCO3- [extracellular] + serotonin [cytosol]. transport of GSH and serotonin (cytosol to extracellular), encoded by SLCO1A2 and SLCO1B3. PMID 14579113.
- GSH [cytosol] + HCO3- [cytosol] + LTD4 [extracellular] ⇌ GSH [extracellular] + HCO3- [extracellular] + LTD4 [cytosol]. transport of GSH and LTD4 (cytosol to extracellular), encoded by SLCO2A1. PMID 11076394, 11076396, 14579113.
- GSH [cytosol] + HCO3- [cytosol] + leukotriene A4 [extracellular] ⇌ GSH [extracellular] + HCO3- [extracellular] + leukotriene A4 [cytosol]. transport of GSH and leukotriene A4 (cytosol to extracellular), encoded by SLCO2A1. PMID 11076394, 11076396, 14579113.
- GSH [cytosol] + HCO3- [cytosol] + leukotriene B4 [extracellular] ⇌ GSH [extracellular] + HCO3- [extracellular] + leukotriene B4 [cytosol]. transport of GSH and leukotriene B4 (cytosol to extracellular), encoded by SLCO2A1. PMID 11076394, 11076396, 14579113.
- GSH [cytosol] + HCO3- [cytosol] + leukotriene F4 [extracellular] ⇌ GSH [extracellular] + HCO3- [extracellular] + leukotriene F4 [cytosol]. transport of GSH and leukotriene F4 (cytosol to extracellular), no gene assigned. PMID 11076394, 11076396, 14579113.
- GSH [cytosol] + HCO3- [cytosol] + prostaglandin A1 [extracellular] ⇌ GSH [extracellular] + HCO3- [extracellular] + prostaglandin A1 [cytosol]. transport of GSH and prostaglandin A1 (cytosol to extracellular), encoded by SLCO2A1. PMID 11076394, 11076396, 14579113.
- GSH [cytosol] + HCO3- [cytosol] + prostaglandin A2 [extracellular] ⇌ GSH [extracellular] + HCO3- [extracellular] + prostaglandin A2 [cytosol]. transport of GSH and prostaglandin A2 (cytosol to extracellular), encoded by SLCO2A1. PMID 11076394, 11076396, 14579113.
- GSH [cytosol] + HCO3- [cytosol] + prostaglandin B1 [extracellular] ⇌ GSH [extracellular] + HCO3- [extracellular] + prostaglandin B1 [cytosol]. transport of GSH and prostaglandin B1 (cytosol to extracellular), encoded by SLCO2A1. PMID 11076394, 11076396, 14579113.
- GSH [cytosol] + HCO3- [cytosol] + prostaglandin B2 [extracellular] ⇌ GSH [extracellular] + HCO3- [extracellular] + prostaglandin B2 [cytosol]. transport of GSH and prostaglandin B2 (cytosol to extracellular), encoded by SLCO2A1. PMID 11076394, 11076396, 14579113.
- GSH [cytosol] + HCO3- [cytosol] + prostaglandin C1 [extracellular] ⇌ GSH [extracellular] + HCO3- [extracellular] + prostaglandin C1 [cytosol]. transport of GSH and prostaglandin C1 (cytosol to extracellular), encoded by SLCO2A1. PMID 11076394, 11076396, 14579113.
- GSH [cytosol] + HCO3- [cytosol] + prostaglandin C2 [extracellular] ⇌ GSH [extracellular] + HCO3- [extracellular] + prostaglandin C2 [cytosol]. transport of GSH and prostaglandin C2 (cytosol to extracellular), encoded by SLCO2A1. PMID 11076394, 11076396, 14579113.
- GSH [cytosol] + HCO3- [cytosol] + prostaglandin D1 [extracellular] ⇌ GSH [extracellular] + HCO3- [extracellular] + prostaglandin D1 [cytosol]. transport of GSH and prostaglandin D1 (cytosol to extracellular), encoded by SLCO2A1. PMID 11076394, 11076396, 14579113.
- GSH [cytosol] + HCO3- [cytosol] + prostaglandin D2 [extracellular] ⇌ GSH [extracellular] + HCO3- [extracellular] + prostaglandin D2 [cytosol]. transport of GSH and prostaglandin D2 (cytosol to extracellular), encoded by SLCO2A1. PMID 11076394, 11076396, 14579113.
- GSH [cytosol] + HCO3- [cytosol] + prostaglandin D3 [extracellular] ⇌ GSH [extracellular] + HCO3- [extracellular] + prostaglandin D3 [cytosol]. transport of GSH and prostaglandin D3 (cytosol to extracellular), encoded by SLCO2A1. PMID 11076394, 11076396, 14579113.
- GSH [cytosol] + HCO3- [cytosol] + prostaglandin E1 [extracellular] ⇌ GSH [extracellular] + HCO3- [extracellular] + prostaglandin E1 [cytosol]. transport of GSH and prostaglandin E1 (cytosol to extracellular), encoded by SLCO2A1. PMID 11076394, 11076396, 14579113.
- GSH [cytosol] + HCO3- [cytosol] + prostaglandin E3 [extracellular] ⇌ GSH [extracellular] + HCO3- [extracellular] + prostaglandin E3 [cytosol]. transport of GSH and prostaglandin E3 (cytosol to extracellular), encoded by SLCO2A1. PMID 11076394, 11076396, 14579113.
- GSH [cytosol] + HCO3- [cytosol] + prostaglandin F1alpha [extracellular] ⇌ GSH [extracellular] + HCO3- [extracellular] + prostaglandin F1alpha [cytosol]. transport of GSH and prostaglandin F1alpha (cytosol to extracellular), encoded by SLCO2A1. PMID 11076394, 11076396, 14579113.
- GSH [cytosol] + HCO3- [cytosol] + prostaglandin F2alpha [extracellular] ⇌ GSH [extracellular] + HCO3- [extracellular] + prostaglandin F2alpha [cytosol]. transport of GSH and prostaglandin F2alpha (cytosol to extracellular), encoded by SLCO2A1. PMID 11076394, 11076396, 14579113.
- GSH [cytosol] + HCO3- [cytosol] + prostaglandin F2beta [extracellular] ⇌ GSH [extracellular] + HCO3- [extracellular] + prostaglandin F2beta [cytosol]. transport of GSH and prostaglandin F2beta (cytosol to extracellular), encoded by SLCO2A1. PMID 11076394, 11076396, 14579113.
- GSH [cytosol] + HCO3- [cytosol] + prostaglandin G2 [extracellular] ⇌ GSH [extracellular] + HCO3- [extracellular] + prostaglandin G2 [cytosol]. transport of GSH and prostaglandin G2 (cytosol to extracellular), encoded by SLCO2A1. PMID 11076394, 11076396, 14579113.
- GSH [cytosol] + HCO3- [cytosol] + prostaglandin H2 [extracellular] ⇌ GSH [extracellular] + HCO3- [extracellular] + prostaglandin H2 [cytosol]. transport of GSH and prostaglandin H2 (cytosol to extracellular), encoded by SLCO2A1. PMID 11076394, 11076396, 14579113.
- GSH [cytosol] + HCO3- [cytosol] + prostaglandin I2 [extracellular] ⇌ GSH [extracellular] + HCO3- [extracellular] + prostaglandin I2 [cytosol]. transport of GSH and prostaglandin I2 (cytosol to extracellular), encoded by SLCO2A1. PMID 11076394, 11076396, 14579113.
- HCO3- [cytosol] + S-glutathionyl-2-4-dinitrobenzene [cytosol] + thyroxine [extracellular] ⇌ HCO3- [extracellular] + S-glutathionyl-2-4-dinitrobenzene [extracellular] + thyroxine [cytosol]. transport of S-glutathionyl-2-4-dinitrobenzene (cytosol to extracellular), encoded by SLCO1A2 and SLCO1B3. PMID 14579113, 11076396.
- HCO3- [cytosol] + S-glutathionyl-ethacrynic acid [cytosol] + thyroxine [extracellular] ⇌ HCO3- [extracellular] + S-glutathionyl-ethacrynic acid [extracellular] + thyroxine [cytosol]. transport of S-glutathionyl-ethacrynic acid (cytosol to extracellular), encoded by SLCO1A2 and SLCO1B3. PMID 14579113, 11076396.
- HCO3- [cytosol] + S-glutathionyl-2-4-dinitrobenzene [cytosol] + triiodothyronine [extracellular] ⇌ HCO3- [extracellular] + S-glutathionyl-2-4-dinitrobenzene [extracellular] + triiodothyronine [cytosol]. transport of S-glutathionyl-2-4-dinitrobenzene (cytosol to extracellular), encoded by SLCO1A2 and SLCO1B3. PMID 14579113, 11076396.
- HCO3- [cytosol] + S-glutathionyl-ethacrynic acid [cytosol] + triiodothyronine [extracellular] ⇌ HCO3- [extracellular] + S-glutathionyl-ethacrynic acid [extracellular] + triiodothyronine [cytosol]. transport of S-glutathionyl-ethacrynic acid (cytosol to extracellular), encoded by SLCO1A2 and SLCO1B3. PMID 14579113, 11076396.
- HCO3- [cytosol] + reverse triiodthyronine [extracellular] + S-glutathionyl-2-4-dinitrobenzene [cytosol] ⇌ HCO3- [extracellular] + reverse triiodthyronine [cytosol] + S-glutathionyl-2-4-dinitrobenzene [extracellular]. transport of reverse triiodthyronine (cytosol to extracellular), encoded by SLCO1A2 and SLCO1B3. PMID 14579113, 11076396.
- HCO3- [cytosol] + reverse triiodthyronine [extracellular] + S-glutathionyl-ethacrynic acid [cytosol] ⇌ HCO3- [extracellular] + reverse triiodthyronine [cytosol] + S-glutathionyl-ethacrynic acid [extracellular]. transport of reverse triiodthyronine (cytosol to extracellular), encoded by SLCO1A2 and SLCO1B3. PMID 14579113, 11076396.
- HCO3- [cytosol] + prostaglandin E2 [extracellular] + S-glutathionyl-2-4-dinitrobenzene [cytosol] ⇌ HCO3- [extracellular] + prostaglandin E2 [cytosol] + S-glutathionyl-2-4-dinitrobenzene [extracellular]. transport of prostaglandin E2 (cytosol to extracellular), encoded by SLCO1A2 and SLCO1B3. PMID 14579113, 11076396.
- HCO3- [cytosol] + prostaglandin E2 [extracellular] + S-glutathionyl-ethacrynic acid [cytosol] ⇌ HCO3- [extracellular] + prostaglandin E2 [cytosol] + S-glutathionyl-ethacrynic acid [extracellular]. transport of prostaglandin E2 (cytosol to extracellular), encoded by SLCO1A2 and SLCO1B3. PMID 14579113, 11076396.
- glutathionyl-leukotriene C4 [cytosol] + HCO3- [cytosol] + leukotriene C4 [extracellular] ⇌ glutathionyl-leukotriene C4 [extracellular] + HCO3- [extracellular] + leukotriene C4 [cytosol]. transport of glutathionyl-leukotriene C4 (cytosol to extracellular), encoded by SLCO1B1. PMID 14579113, 11076396.
- dehydroepiandrosterone sulfate [extracellular] + glutathionyl-leukotriene C4 [cytosol] + HCO3- [cytosol] ⇌ dehydroepiandrosterone sulfate [cytosol] + glutathionyl-leukotriene C4 [extracellular] + HCO3- [extracellular]. transport of dehydroepiandrosterone sulfate (cytosol to extracellular), encoded by SLCO1B1. PMID 14579113, 11076396.
- dehydroepiandrosterone sulfate [extracellular] + HCO3- [cytosol] + S-glutathionyl-2-4-dinitrobenzene [cytosol] ⇌ dehydroepiandrosterone sulfate [cytosol] + HCO3- [extracellular] + S-glutathionyl-2-4-dinitrobenzene [extracellular]. transport of dehydroepiandrosterone sulfate (cytosol to extracellular), encoded by SLCO1B1. PMID 14579113, 11076396.